AGORA 1.03 Streptococcus pseudopneumoniae IS7493, a genome-scale metabolic model of Streptococcus pseudopneumoniae IS7493: subsystems with one or two reactions

- 2-Hydroxymuconate <-> 4-Oxalocrotonate in the cytosol. 4-oxalocrotonate tautomerase, encoded by g.23632.CDS.1422.
Subsystem: Benzoate degradation

- 4-Aminobutanal + H2O + NAD+ -> 4-Aminobutanoate + 2 H+ + NADH in the cytosol. Aminobutyraldehyde Dehydrogenase (EC 1.2.1.-, 1.2.1.19, 1.2.1.3), encoded by g.23632.CDS.1772.
- L-aspartate(1-) + H+ -> beta-alanine + CO2 in the cytosol. Aspartate 1-Decarboxylase (EC 4.1.1.11, 4.1.1.15), encoded by g.23632.CDS.1600.
Subsystem: beta-Alanine metabolism

- (S)-2-Acetolactate + H+ -> (R)-Acetoin + CO2 in the cytosol. acetolactate decarboxylase (EC 4.1.1.5), encoded by g.23632.CDS.1981.
Subsystem: Butanoate metabolism

- acyl carrier protein + Acetyl-CoA <-> Acetyl-ACP + CoA in the cytosol. Acetyl Coenzyme A Acp Transacylase (EC 2.3.1.-, 2.3.1.179, 2.3.1.180), encoded by g.23632.CDS.76 and g.23632.CDS.692.
- acyl carrier protein + Malonyl-CoA <-> CoA + Malonyl-[acyl-carrier protein] in the cytosol. Malonyl Coenzyme A-Acp Transacylase (EC 2.3.1.-, 2.3.1.0, 2.3.1.39), encoded by g.23632.CDS.988.
Subsystem: Fatty acid oxidation

- Holocarboxylase (biotin covalent bound to Lys residue of apoC) + ATP + Bicarbonate -> ADP + Carboxybiotin-carboxyl-carrier protein + H+ + phosphate in the cytosol. biotin-carboxyl-carrier-protein:carbon-dioxide ligase (ADP-forming), encoded by unknown gene and g.23632.CDS.303 and g.23632.CDS.1892 and g.23632.CDS.188.
Subsystem: Biotin metabolism

- Coproporphyrinogen III + 2 H+ + O2 -> 2 CO2 + 2 H2O + Protoporphyrinogen IX in the cytosol. Coproporphyrinogen Oxidase (O2 Required) (EC 1.3.3.3), encoded by g.23632.CDS.1277.
- Fe2+ + Protoporphyrin -> 2 H+ + Protoheme in the cytosol. Ferrochelatase, Cytosol, encoded by g.23632.CDS.1543.
Subsystem: Heme synthesis

- N-Formimidoyl-L-glutamate + H2O + H+ -> Formamide + L-glutamate(1-) in the cytosol. formimidoylglutamase (EC 3.5.3.8), encoded by g.23632.CDS.41.
- H+ + L-histidine -> CO2 + histamium in the cytosol. Histidine Decarboxylase (EC 4.1.1.22, 4.1.1.28), encoded by g.23632.CDS.1903.
Subsystem: Histidine metabolism

- ATP + L-glutamate(1-) + tRNA (Glu) -> AMP + L-Glutamyl-tRNA(Glu) + Diphosphate in the cytosol. Glutamyl-tRNA synthetase (EC 6.1.1, 6.1.1.17, 6.1.1.24), encoded by g.23632.CDS.2193.
Subsystem: tRNA Charging

- Hydrogen peroxide + H+ + NADH <-> 2 H2O + NAD+ in the cytosol. NADH peroxidase, encoded by g.23632.CDS.1429 or g.23632.CDS.1429.
- CO2 + H2O <-> H+ + Bicarbonate in the cytosol. Carboxylic Acid Dissociation, encoded by g.23632.CDS.124.
Subsystem: Miscellaneous

- CTP + 3-Deoxy-D-manno-2-octulosonate -> CMP-3-deoxy-D-manno-octulosonate + Diphosphate in the cytosol. 3-deoxy-manno-octulosonate cytidylyltransferase (EC 2.7.7.38), encoded by g.23632.CDS.964.
Subsystem: Lipopolysaccharide biosynthesis

- L-cysteate(1-) + H+ -> CO2 + Taurine in the cytosol. 3-Sulfoalanine Carboxy-Lyase (EC 4.1.1.15, 4.1.1.29), encoded by g.23632.CDS.1600.
Subsystem: Taurine and hypotaurine metabolism

- GT1b + H2O -> N-acetylneuraminate + GD1b in the cytosol. Sialidase, Cytosol (Neu2), encoded by g.23632.CDS.157.
Subsystem: O-Glycan degradation

- H+ + NADPH + Nitrate -> H2O + NADP+ + Nitrite in the cytosol. nitrate reductase NADPH, encoded by g.23632.CDS.1295.
Subsystem: Nitrogen metabolism

- H+ + Oxaloacetate -> CO2 + pyruvate in the cytosol. Oxaloacetate Decarboxylase (EC 1.1.1.38, 1.1.1.40, 4.1.1.3), encoded by g.23632.CDS.728.
- ATP + D-glycerate -> 3-Phospho-D-glycerate + ADP + H+ in the cytosol. ATP:(R)-Glycerate 3-Phosphotransferase Ec:2.7.1.31, encoded by g.23632.CDS.1329.
Subsystem: Unassigned

- 2-phosphonatoglycolate(3-) + H2O -> glycolate + phosphate in the cytosol. Phosphoglycolate Phosphatase (EC 3.1.3.18), encoded by g.23632.CDS.28.
Subsystem: Glyoxylate and dicarboxylate metabolism

- H2O + Diphosphate -> H+ + 2 phosphate in the cytosol. Inorganic Diphosphatase (EC 3.6.1.1), encoded by g.23632.CDS.1779.
Subsystem: Oxidative phosphorylation

- H2O + Raffinose -> D-Fructose + Melibiose in the cytosol. raffinose hydrolyzing enzyme (EC 3.2.1.26), encoded by g.23632.CDS.1590.
- H2O + Sucrose -> D-Fructose + D-glucose in the cytosol. sucrose hydrolyzing enzyme (EC 2.4.1.10, 2.4.1.4, 2.4.1.9), encoded by g.23632.CDS.2230.
Subsystem: Plant polysaccharide degradation

- NAD+ + All-trans-Retinol <-> H+ + NADH + All-trans-Retinal in the cytosol. Retinol Dehydrogenase (All-Trans) (EC 1.1.1.1, 1.1.1.105), encoded by g.23632.CDS.274 or g.23632.CDS.1334 or g.23632.CDS.2026 or g.23632.CDS.2223.
Subsystem: Vitamin A metabolism

- 2 H+ + 2 superoxide -> Hydrogen peroxide + O2 in the cytosol. Superoxide Dismutase (EC 1.15.1.1), encoded by g.23632.CDS.403.
- Hydrogen peroxide + Reduced thioredoxin -> 2 H2O + Oxidized thioredoxin in the cytosol. hydrogen peroxide reductase (thioredoxin) (EC 1.11.1.15, 1.11.1.16), encoded by g.23632.CDS.1432.
Subsystem: ROS detoxification

- H2O + Peptide-L-methionine + Oxidized thioredoxin <-> Peptide-L-methionine (R)-S-oxide + Reduced thioredoxin in the cytosol. Peptide-methionine thioredoxin-disulfide S-oxidoreductase, encoded by g.23632.CDS.141 or g.23632.CDS.1001.
Subsystem: Others

- H+ + NADPH + Oxidized thioredoxin <-> NADP+ + Reduced thioredoxin in the cytosol. Thioredoxin reductase (EC 1.8.1.9), encoded by g.23632.CDS.1888 or g.23632.CDS.472.
- 2 Reduced glutathione + thiosulfate(2-) <-> Oxidized glutathione + Hydrogen sulfide + Sulfite in the cytosol. Thiosulfate thiol sulfurtransferase, encoded by g.23632.CDS.489 or g.23632.CDS.1635.
Subsystem: Sulfur metabolism

- N-[(R)-pantothenoyl]-L-cysteinate + ATP <-> N-((R)-4-Phosphopantothenoyl)-L-cysteine + ADP + H+ in the cytosol. ATP:Pantothenate 4-Phosphotransferase (EC 2.7.1.33), encoded by g.23632.CDS.977.
Subsystem: CoA catabolism

- NAD+ + 5beta-cholestane-3alpha,7alpha,26-triol <-> H+ + NADH + 3alpha,7alpha-dihydroxy-5beta-cholestan-26-al in the cytosol. Alcohol Dehydrogenase Bile Acid Biosynthesis, encoded by g.23632.CDS.2223 or g.23632.CDS.2026 or g.23632.CDS.1334 or g.23632.CDS.274.
Subsystem: Bile acid synthesis